# Biosynthesis of secondary metabolites - Serratia odorifera (part 3 of 3)
KEGG pathway sof01110
Organism: Serratia odorifera (Prokaryotes > Bacteria > Enterobacteria > Serratia)
Genes are placed on KEGG's reference pathway by orthology. The organism may not use every step.

## Further reactions
* L-Glutamate 5-semialdehyde <=> L-Glutamyl 5-phosphate. L-Glutamate 5-semialdehyde + Orthophosphate + NADP+ <=> L-Glutamyl 5-phosphate + NADPH + H+ (R03313, EC 1.2.1.41). Catalysed by glutamate-5-semialdehyde dehydrogenase: proA (NCTC11214_00529).
* N-Acetyl-L-glutamate 5-semialdehyde <=> N-Acetyl-L-glutamate 5-phosphate. N-Acetyl-L-glutamate 5-semialdehyde + Orthophosphate + NADP+ <=> N-Acetyl-L-glutamate 5-phosphate + NADPH + H+ (R03443, EC 1.2.1.38). Catalysed by N-acetyl-gamma-glutamyl-phosphate reductase: argC (NCTC11214_01516).
* L-Ornithine <=> Putrescine. L-Ornithine <=> Putrescine + CO2 (R00670, EC 4.1.1.17). Catalysed by ornithine decarboxylase: speC_1 (NCTC11214_01080), speC_2 (NCTC11214_02566).
* S-Adenosylmethioninamine + Putrescine <=> Spermidine. S-Adenosylmethioninamine + Putrescine <=> 5'-Methylthioadenosine + Spermidine (R01920, EC 2.5.1.16). Catalysed by spermidine synthase: speE (NCTC11214_02618).
* sn-Glycerol 3-phosphate <=> Glycerone phosphate. sn-Glycerol 3-phosphate + NAD+ <=> Glycerone phosphate + NADH + H+ (R00842, EC 1.1.1.94). Catalysed by glycerol-3-phosphate dehydrogenase (NAD(P)+): gpsA (NCTC11214_01603).
* sn-Glycerol 3-phosphate <=> Glycerone phosphate. sn-Glycerol 3-phosphate + NADP+ <=> Glycerone phosphate + NADPH + H+ (R00844, EC 1.1.1.94). Catalysed by glycerol-3-phosphate dehydrogenase (NAD(P)+): gpsA.
* sn-Glycerol 3-phosphate <=> Glycerone phosphate. sn-Glycerol 3-phosphate + FAD <=> Glycerone phosphate + FADH2 (R00848, EC 1.1.5.3). Catalysed by glycerol-3-phosphate dehydrogenase: glpD_1 (NCTC11214_01400), glpD_2 (NCTC11214_01401), glpA (NCTC11214_01967); glycerol-3-phosphate dehydrogenase subunit B: glpB (NCTC11214_01968); glycerol-3-phosphate dehydrogenase subunit C: glpC (NCTC11214_01969).
* sn-Glycerol 3-phosphate <=> 1-Acyl-sn-glycerol 3-phosphate. sn-Glycerol 3-phosphate + Acyl-CoA <=> 1-Acyl-sn-glycerol 3-phosphate + CoA (R00851, EC 2.3.1.15). Catalysed by glycerol-3-phosphate O-acyltransferase: plsB (NCTC11214_02146).
* sn-Glycerol 3-phosphate <=> 1-Acyl-sn-glycerol 3-phosphate. Acyl phosphate + sn-Glycerol 3-phosphate <=> 1-Acyl-sn-glycerol 3-phosphate + Orthophosphate (R12241, EC 2.3.1.275). Catalysed by acyl phosphate:glycerol-3-phosphate acyltransferase: plsY (NCTC11214_02387).
* D-Ribulose 5-phosphate <=> D-Xylulose 5-phosphate (R01529, EC 5.1.3.1). Catalysed by ribulose-phosphate 3-epimerase: rpe (NCTC11214_01349).
* 2-Polyprenyl-6-methoxyphenol <=> 2-Polyprenyl-6-methoxy-1,4-benzoquinone. 2-Polyprenyl-6-methoxyphenol + Oxygen <=> 2-Polyprenyl-6-methoxy-1,4-benzoquinone + H2O (R08773, EC 1.14.13.-). Catalysed by 2-octaprenyl-6-methoxyphenol hydroxylase: ubiH.
* 2-Polyprenyl-6-methoxy-1,4-benzoquinone <=> 2-Polyprenyl-3-methyl-6-methoxy-1,4-benzoquinone. 2-Polyprenyl-6-methoxy-1,4-benzoquinone + S-Adenosyl-L-methionine <=> 2-Polyprenyl-3-methyl-6-methoxy-1,4-benzoquinone + S-Adenosyl-L-homocysteine (R08774). Catalysed by demethylmenaquinone methyltransferase / 2-methoxy-6-polyprenyl-1,4-benzoquinol methylase: ubiE.
* 2-Polyprenyl-3-methyl-6-methoxy-1,4-benzoquinone <=> 2-Polyprenyl-3-methyl-5-hydroxy-6-methoxy-1,4-benzoquinone. 2-Polyprenyl-3-methyl-6-methoxy-1,4-benzoquinone + Reduced acceptor + Oxygen <=> 2-Polyprenyl-3-methyl-5-hydroxy-6-methoxy-1,4-benzoquinone + Acceptor + H2O (R08775, EC 1.14.13.-). Catalysed by 3-demethoxyubiquinol 3-hydroxylase: ubiF_4.
* D-Fructose 6-phosphate <=> D-Fructose 1,6-bisphosphate. ATP + D-Fructose 6-phosphate <=> ADP + D-Fructose 1,6-bisphosphate (R00756, EC 2.7.1.11). Catalysed by 6-phosphofructokinase 1: pfkA_1 (NCTC11214_01546), pfkA_2 (NCTC11214_04539).
* D-Fructose 1,6-bisphosphate <=> Glycerone phosphate + D-Glyceraldehyde 3-phosphate (R01068, EC 4.1.2.13). Catalysed by fructose-bisphosphate aldolase, class II: fbaA (NCTC11214_02690), fba (NCTC11214_04542); fructose-bisphosphate aldolase, class I: fbaB (NCTC11214_03095).
* D-Glyceraldehyde 3-phosphate <=> Glycerone phosphate (R01015, EC 5.3.1.1). Catalysed by triosephosphate isomerase (TIM): tpiA (NCTC11214_01544).
* D-Glyceraldehyde 3-phosphate <=> 3-Phospho-D-glyceroyl phosphate. D-Glyceraldehyde 3-phosphate + Orthophosphate + NAD+ <=> 3-Phospho-D-glyceroyl phosphate + NADH + H+ (R01061, EC 1.2.1.12). Catalysed by glyceraldehyde 3-phosphate dehydrogenase (phosphorylating): gapA (NCTC11214_04153).
* D-Glyceraldehyde 3-phosphate + D-Fructose 6-phosphate <=> D-Erythrose 4-phosphate + D-Xylulose 5-phosphate. D-Fructose 6-phosphate + D-Glyceraldehyde 3-phosphate <=> D-Erythrose 4-phosphate + D-Xylulose 5-phosphate (R01067, EC 2.2.1.1). Catalysed by transketolase: tktB_1 (NCTC11214_01861), dxs_2 (NCTC11214_01862), tktA_1 (NCTC11214_02681), tktA_3 (NCTC11214_02683), tktA_5 (NCTC11214_03182), tkt (NCTC11214_03358), dxs_3 (NCTC11214_03359), tktB_2 (NCTC11214_04230), dxs_4 (NCTC11214_04231).
* D-Glyceraldehyde 3-phosphate + Sedoheptulose 7-phosphate <=> D-Xylulose 5-phosphate + D-Ribose 5-phosphate. Sedoheptulose 7-phosphate + D-Glyceraldehyde 3-phosphate <=> D-Ribose 5-phosphate + D-Xylulose 5-phosphate (R01641, EC 2.2.1.1). Catalysed by transketolase: tktB_1, dxs_2, tktA_1, tktA_3, tktA_5, tkt, dxs_3, tktB_2, dxs_4.
* D-Ribose 5-phosphate <=> 5-Phospho-alpha-D-ribose 1-diphosphate. ATP + D-Ribose 5-phosphate <=> AMP + 5-Phospho-alpha-D-ribose 1-diphosphate (R01049, EC 2.7.6.1). Catalysed by ribose-phosphate pyrophosphokinase: prs_2 (NCTC11214_04044).
* D-Ribose 5-phosphate <=> D-Ribulose 5-phosphate (R01056, EC 5.3.1.6). Catalysed by ribose 5-phosphate isomerase A: rpiA (NCTC11214_02696).
* D-Glyceraldehyde 3-phosphate + Sedoheptulose 7-phosphate <=> D-Erythrose 4-phosphate + D-Fructose 6-phosphate. Sedoheptulose 7-phosphate + D-Glyceraldehyde 3-phosphate <=> D-Erythrose 4-phosphate + D-Fructose 6-phosphate (R08575, EC 2.2.1.2). Catalysed by transaldolase: talB (NCTC11214_00844), talA (NCTC11214_03183).
* D-Fructose 6-phosphate <=> D-Fructose 1,6-bisphosphate. D-Fructose 1,6-bisphosphate + H2O <=> D-Fructose 6-phosphate + Orthophosphate (R00762, EC 3.1.3.11). Catalysed by fructose-1,6-bisphosphatase II: glpX_1 (NCTC11214_01538); fructose-1,6-bisphosphatase I: fbp (NCTC11214_01139).
* 2-Oxoadipate <=> Glutaryl-CoA. 2-Oxoadipate + CoA + NAD+ <=> Glutaryl-CoA + CO2 + NADH + H+ (R01933, EC 1.2.1.-). Catalysed by dihydrolipoyl dehydrogenase: merA, lpdA; 2-oxoglutarate dehydrogenase E2 component (dihydrolipoamide succinyltransferase): sucB.
* Indole <=> L-Tryptophan. L-Serine + Indole <=> L-Tryptophan + H2O (R00674, EC 4.2.1.20). Catalysed by tryptophan synthase alpha chain: trpA_1, trpA_2, trpA_3, trpA_4; tryptophan synthase beta chain: trpB_1, trpB_2.
* S-Adenosyl-L-methionine <=> S-Adenosylmethioninamine. S-Adenosyl-L-methionine + H+ <=> S-Adenosylmethioninamine + CO2 (R00178, EC 4.1.1.50). Catalysed by S-adenosylmethionine decarboxylase: speD (NCTC11214_02617).
* Shikimate <=> 3-Dehydroshikimate. Shikimate + PQQ <=> 3-Dehydroshikimate + PQQH2 (R02415, EC 1.1.5.8). Catalysed by quinate dehydrogenase (quinone): quiA_1 (NCTC11214_04404).
* Urea-1-carboxylate <=> CO2. Urea-1-carboxylate + H2O <=> 2 CO2 + 2 Ammonia (R00005, EC 3.5.1.54). Catalysed by allophanate hydrolase: gatA_2 (NCTC11214_05515).
* L-Arginine <=> Agmatine. L-Arginine <=> Agmatine + CO2 (R00566, EC 4.1.1.19). Catalysed by arginine decarboxylase: speA (NCTC11214_02653).
* Agmatine <=> Putrescine. Agmatine + H2O <=> Putrescine + Urea (R01157, EC 3.5.3.11). Catalysed by agmatinase: speB (NCTC11214_02654).
* Prephenate <=> 3-(4-Hydroxyphenyl)pyruvate. Prephenate + NAD+ <=> 3-(4-Hydroxyphenyl)pyruvate + CO2 + NADH + H+ (R01728, EC 1.3.1.12). Catalysed by chorismate mutase / prephenate dehydrogenase: tyrA.
* Isocitrate <=> Oxalosuccinate. Isocitrate + NADP+ <=> Oxalosuccinate + NADPH + H+ (R01899, EC 1.1.1.42). Catalysed by isocitrate dehydrogenase: icd_1 (NCTC11214_04787), icd_2 (NCTC11214_04858).
* Oxalosuccinate <=> 2-Oxoglutarate. Oxalosuccinate <=> 2-Oxoglutarate + CO2 (R00268, EC 1.1.1.42). Catalysed by isocitrate dehydrogenase: icd_1, icd_2.
* (S)-Malate <=> Oxaloacetate. (S)-Malate + Quinone <=> Oxaloacetate + Hydroquinone (R00361, EC 1.1.5.4). Catalysed by malate dehydrogenase (quinone): mqo (NCTC11214_05398).
* (S)-Malate <=> Fumarate. (S)-Malate <=> Fumarate + H2O (R01082, EC 4.2.1.2). Catalysed by fumarate hydratase, class I: fumA (NCTC11214_02592); fumarate hydratase, class II: fumC_2 (NCTC11214_04527).
* D-Glucose 1-phosphate <=> alpha-D-Glucose 6-phosphate (R00959, EC 5.4.2.2). Catalysed by phosphoglucomutase: pgm (NCTC11214_05683).
* alpha-D-Glucose 6-phosphate <=> beta-D-Glucose 6-phosphate (R02739, EC 5.1.3.15, 5.3.1.9). Catalysed by glucose-6-phosphate 1-epimerase: yeaD (NCTC11214_04152); glucose-6-phosphate isomerase: pgi (NCTC11214_02130).
* beta-D-Glucose 6-phosphate <=> D-Glucono-1,5-lactone 6-phosphate. beta-D-Glucose 6-phosphate + NADP+ <=> D-Glucono-1,5-lactone 6-phosphate + NADPH + H+ (R02736, EC 1.1.1.363, 1.1.1.49). Catalysed by glucose-6-phosphate 1-dehydrogenase: zwf_1 (NCTC11214_04101), zwf_2 (NCTC11214_04102).
* D-Glucono-1,5-lactone 6-phosphate <=> 6-Phospho-D-gluconate. D-Glucono-1,5-lactone 6-phosphate + H2O <=> 6-Phospho-D-gluconate (R02035, EC 3.1.1.31). Catalysed by 6-phosphogluconolactonase: NCTC11214_02298, pgl (NCTC11214_05598).
* 6-Phospho-D-gluconate <=> D-Ribulose 5-phosphate. 6-Phospho-D-gluconate + NADP+ <=> D-Ribulose 5-phosphate + CO2 + NADPH + H+ (R01528, EC 1.1.1.44). Catalysed by 6-phosphogluconate dehydrogenase: gnd_1 (NCTC11214_05310).
* 6-Phospho-D-gluconate <=> D-Ribulose 5-phosphate. 6-Phospho-D-gluconate + NAD+ <=> D-Ribulose 5-phosphate + CO2 + NADH + H+ (R10221, EC 1.1.1.343). Catalysed by 6-phosphogluconate dehydrogenase: gnd_1.
* beta-D-Glucose 6-phosphate <=> D-Glucono-1,5-lactone 6-phosphate. beta-D-Glucose 6-phosphate + NAD+ <=> D-Glucono-1,5-lactone 6-phosphate + NADH + H+ (R10907, EC 1.1.1.363). Catalysed by glucose-6-phosphate 1-dehydrogenase: zwf_1, zwf_2.
* alpha-D-Glucose 6-phosphate <=> beta-D-Fructose 6-phosphate (R02740, EC 5.3.1.9). Catalysed by glucose-6-phosphate isomerase: pgi.
* alpha-D-Glucose 6-phosphate <=> D-Fructose 6-phosphate (R13199, EC 5.3.1.9). Catalysed by glucose-6-phosphate isomerase: pgi.
* D-Glucose 1-phosphate <=> D-Glucose 6-phosphate (R08639, EC 5.4.2.2). Catalysed by phosphoglucomutase: pgm.
* D-Glucose 6-phosphate <=> D-Glucose. ATP + D-Glucose <=> ADP + D-Glucose 6-phosphate (R00299, EC 2.7.1.2). Catalysed by glucokinase: glk (NCTC11214_03267).
* D-Gluconic acid <=> 6-Phospho-D-gluconate. ATP + D-Gluconic acid <=> ADP + 6-Phospho-D-gluconate (R01737, EC 2.7.1.12). Catalysed by gluconokinase: gntK_1 (NCTC11214_01414), gntK_2 (NCTC11214_02119).
* D-Glucose <=> D-Glucono-1,5-lactone. D-Glucose + Ubiquinone <=> D-Glucono-1,5-lactone + Ubiquinol (R06620, EC 1.1.5.2). Catalysed by quinoprotein glucose dehydrogenase: gcd (NCTC11214_04416).
* D-Glucose 6-phosphate <=> D-Fructose 6-phosphate (R00771, EC 5.3.1.9). Catalysed by glucose-6-phosphate isomerase: pgi.
* 1D-myo-Inositol 3-phosphate <=> myo-Inositol. 1D-myo-Inositol 3-phosphate + H2O <=> myo-Inositol + Orthophosphate (R01187, EC 3.1.3.25). Catalysed by myo-inositol-1(or 4)-monophosphatase: suhB_1 (NCTC11214_01747), suhB_2 (NCTC11214_03027).
* myo-Inositol <=> 2,4,6/3,5-Pentahydroxycyclohexanone. myo-Inositol + NAD+ <=> 2,4,6/3,5-Pentahydroxycyclohexanone + NADH + H+ (R01183, EC 1.1.1.18). Catalysed by myo-inositol 2-dehydrogenase / D-chiro-inositol 1-dehydrogenase: iolG_1 (NCTC11214_01421), iolG_2 (NCTC11214_02456).
* Starch <=> D-Glucose 1-phosphate. Starch + Orthophosphate <=> Amylose + D-Glucose 1-phosphate (R02111, EC 2.4.1.1). Catalysed by glycogen phosphorylase: malP_1 (NCTC11214_01393), malP_3 (NCTC11214_01402); 4-alpha-glucanotransferase: malQ (NCTC11214_01392).
* Starch <=> Maltose + Dextrin. Starch <=> Dextrin + Maltose (R02112, EC 3.2.1.1). Catalysed by alpha-amylase: malS (NCTC11214_01777), amyS (NCTC11214_05533).
* Maltodextrin <=> Maltose. Maltodextrin + H2O <=> Maltose (R11262, EC 3.2.1.1). Catalysed by alpha-amylase: malS, amyS.
* L-Homoserine <=> O-Succinyl-L-homoserine. Succinyl-CoA + L-Homoserine <=> CoA + O-Succinyl-L-homoserine (R01777, EC 2.3.1.46). Catalysed by homoserine O-succinyltransferase/O-acetyltransferase: metA (NCTC11214_02111).
* O-Succinyl-L-homoserine <=> Succinate + L-Cystathionine. O-Succinyl-L-homoserine + L-Cysteine <=> L-Cystathionine + Succinate (R03260, EC 2.5.1.48). Catalysed by cystathionine gamma-synthase: mdeA_1 (NCTC11214_00706), metB_2 (NCTC11214_01522).
* Succinate <=> Succinyl-CoA. ATP + Succinate + CoA <=> ADP + Orthophosphate + Succinyl-CoA (R00405, EC 6.2.1.5). Catalysed by succinyl-CoA synthetase alpha subunit: sucD (NCTC11214_05643); succinyl-CoA synthetase beta subunit: sucC (NCTC11214_05644).
* Succinate <=> Fumarate. Quinone + Succinate <=> Hydroquinone + Fumarate (R02164, EC 1.3.5.1). Catalysed by succinate dehydrogenase flavoprotein subunit: sdhA (NCTC11214_05648); succinate dehydrogenase iron-sulfur subunit: sdhB (NCTC11214_05647); succinate dehydrogenase cytochrome b subunit: sdhC (NCTC11214_05650); succinate dehydrogenase membrane anchor subunit: sdhD (NCTC11214_05649); succinate dehydrogenase flavoprotein subunit: frdA (NCTC11214_01188); succinate dehydrogenase iron-sulfur subunit: frdB (NCTC11214_01189); succinate dehydrogenase subunit C: frdC (NCTC11214_01190); succinate dehydrogenase subunit D: frdD (NCTC11214_01191).
* L-Threonine <=> Glycine. L-Threonine <=> Glycine + Acetaldehyde (R00751, EC 4.1.2.48). Catalysed by threonine aldolase: ltaE_1 (NCTC11214_05223), ltaE_2 (NCTC11214_05224).
* L-Threonine <=> 2-Oxobutanoate. L-Threonine <=> 2-Oxobutanoate + Ammonia (R00996, EC 4.3.1.19). Catalysed by threonine dehydratase: ilvA, tdcB.
* Fe-coproporphyrin III <=> Coproporphyrin III. Fe-coproporphyrin III + 2 H+ <=> Coproporphyrin III + Fe2+ (R11329, EC 4.99.1.9). Catalysed by protoporphyrin/coproporphyrin ferrochelatase: hemH.
* Aminofructose 6-phosphate <=> Iminoerythrose 4-phosphate. Aminofructose 6-phosphate + D-Ribose 5-phosphate <=> Iminoerythrose 4-phosphate + Sedoheptulose 7-phosphate (R06590, EC 2.2.1.1). Catalysed by transketolase: tktB_1, dxs_2, tktA_1, tktA_3, tktA_5, tkt, dxs_3, tktB_2, dxs_4.
* AMP <=> ADP. ATP + AMP <=> 2 ADP (R00127, EC 2.7.4.3). Catalysed by adenylate kinase: adk (NCTC11214_00351).
* IMP <=> 1-(5'-Phosphoribosyl)-5-formamido-4-imidazolecarboxamide. IMP + H2O <=> 1-(5'-Phosphoribosyl)-5-formamido-4-imidazolecarboxamide (R01127, EC 3.5.4.10). Catalysed by phosphoribosylaminoimidazolecarboxamide formyltransferase / IMP cyclohydrolase: purH (NCTC11214_02102).
* IMP <=> Xanthosine 5'-phosphate. IMP + NAD+ + H2O <=> Xanthosine 5'-phosphate + NADH + H+ (R01130, EC 1.1.1.205). Catalysed by IMP dehydrogenase: guaB (NCTC11214_03057).
* Xanthosine 5'-phosphate <=> Xanthine. Xanthosine 5'-phosphate + Diphosphate <=> Xanthine + 5-Phospho-alpha-D-ribose 1-diphosphate (R02142, EC 2.4.2.22, 2.4.2.8). Catalysed by hypoxanthine phosphoribosyltransferase: hpt (NCTC11214_02623); xanthine phosphoribosyltransferase: gpt (NCTC11214_00533).
* Xanthosine 5'-phosphate <=> Xanthosine. Xanthosine 5'-phosphate + H2O <=> Xanthosine + Orthophosphate (R02719, EC 3.1.3.5). Catalysed by 5'-nucleotidase: nagD (NCTC11214_05700); 5'/3'-nucleotidase: surE (NCTC11214_00671); 5'-nucleotidase / UDP-sugar diphosphatase: ushA (NCTC11214_00343).
* Xanthosine <=> Xanthine. Xanthosine + Orthophosphate <=> Xanthine + alpha-D-Ribose 1-phosphate (R02297, EC 2.4.2.1). Catalysed by purine-nucleoside phosphorylase: deoD (NCTC11214_00878); purine/pyrimidine-nucleoside phosphorylase: NCTC11214_00458.
* L-Asparagine <=> L-Aspartate. ATP + L-Aspartate + Ammonia <=> AMP + Diphosphate + L-Asparagine (R00483, EC 6.3.1.1). Catalysed by aspartate--ammonia ligase: asnA (NCTC11214_01709).
* L-Asparagine <=> L-Aspartate. L-Asparagine + H2O <=> L-Aspartate + Ammonia (R00485, EC 3.5.1.1). Catalysed by L-asparaginase: ansA (NCTC11214_04157), ansB (NCTC11214_05125); L-asparaginase / beta-aspartyl-peptidase: iaaA (NCTC11214_05382).
* Sulfate <=> Adenylyl sulfate. ATP + Sulfate <=> Diphosphate + Adenylyl sulfate (R00529, EC 2.7.7.4). Catalysed by sulfate adenylyltransferase subunit 1: cysN (NCTC11214_00681); sulfate adenylyltransferase subunit 2: cysD (NCTC11214_00682).
* L-Asparagine <=> L-Aspartate. ATP + L-Aspartate + L-Glutamine + H2O <=> AMP + Diphosphate + L-Asparagine + L-Glutamate (R00578, EC 6.3.5.4). Catalysed by asparagine synthase (glutamine-hydrolysing): asnB_2 (NCTC11214_05704).
* N-Acetylornithine <=> L-Ornithine. N-Acetylornithine + H2O <=> Acetate + L-Ornithine (R00669, EC 3.5.1.16). Catalysed by acetylornithine deacetylase: argE_2 (NCTC11214_01517).
* Ethanol <=> Acetaldehyde. Ethanol + NADP+ <=> Acetaldehyde + NADPH + H+ (R00746, EC 1.1.1.2). Catalysed by alcohol dehydrogenase (NADP+): adhC2_1 (NCTC11214_00289), adhC2_2 (NCTC11214_02493), yahK (NCTC11214_03597).
* Ethanol <=> Acetaldehyde. Ethanol + NAD+ <=> Acetaldehyde + NADH + H+ (R00754, EC 1.1.1.1). Catalysed by S-(hydroxymethyl)glutathione dehydrogenase / alcohol dehydrogenase: frmA_1 (NCTC11214_05375), frmA_2 (NCTC11214_05376); acetaldehyde dehydrogenase / alcohol dehydrogenase: adhE_1 (NCTC11214_04181); alcohol dehydrogenase, propanol-preferring: adhA (NCTC11214_02131).
* 5-Phosphoribosylamine <=> 5-Phospho-alpha-D-ribose 1-diphosphate. 5-Phosphoribosylamine + Diphosphate + L-Glutamate <=> L-Glutamine + 5-Phospho-alpha-D-ribose 1-diphosphate + H2O (R01072, EC 2.4.2.14). Catalysed by amidophosphoribosyltransferase: purF_1 (NCTC11214_03342), purF_2 (NCTC11214_03343).
* L-Leucine <=> 4-Methyl-2-oxopentanoate. L-Leucine + 2-Oxoglutarate <=> 4-Methyl-2-oxopentanoate + L-Glutamate (R01090, EC 2.6.1.42). Catalysed by branched-chain amino acid aminotransferase: ilvE.
* Butanoyl-CoA <=> Crotonoyl-CoA. Butanoyl-CoA + NAD+ <=> Crotonoyl-CoA + NADH + H+ (R01171, EC 1.3.1.44). Catalysed by enoyl-[acyl-carrier protein] reductase / trans-2-enoyl-CoA reductase (NAD+): NCTC11214_04318.
* Phenyllactate <=> Phenylpyruvate. Phenyllactate + NAD+ <=> Phenylpyruvate + NADH + H+ (R01370, EC 1.1.1.237). Catalysed by hydroxycarboxylate dehydrogenase B: ybiC (NCTC11214_04882).
* Phenyllactate <=> Phenylpyruvate. Phenyllactate + NADP+ <=> Phenylpyruvate + NADPH + H+ (R01371, EC 1.1.1.237). Catalysed by hydroxycarboxylate dehydrogenase B: ybiC.
* alpha-D-Glucose <=> beta-D-Glucose (R01602, EC 5.1.3.3). Catalysed by aldose 1-epimerase: galM (NCTC11214_05611).
* beta-D-Glucose <=> beta-D-Glucose 6-phosphate. ATP + beta-D-Glucose <=> ADP + beta-D-Glucose 6-phosphate (R01600, EC 2.7.1.2). Catalysed by glucokinase: glk.
* Apo-[acyl-carrier protein] <=> Acyl-carrier protein. CoA + Apo-[acyl-carrier protein] <=> Adenosine 3',5'-bisphosphate + Acyl-carrier protein (R01625, EC 2.7.8.7). Catalysed by holo-[acyl-carrier protein] synthase: acpS (NCTC11214_02999); enterobactin synthetase component D / holo-[acyl-carrier protein] synthase: NCTC11214_03616.
* alpha-D-Glucose <=> alpha-D-Glucose 6-phosphate. ATP + alpha-D-Glucose <=> ADP + alpha-D-Glucose 6-phosphate (R01786, EC 2.7.1.2). Catalysed by glucokinase: glk.
* (S)-3-Hydroxybutanoyl-CoA <=> Acetoacetyl-CoA. (S)-3-Hydroxybutanoyl-CoA + NAD+ <=> Acetoacetyl-CoA + NADH + H+ (R01975, EC 1.1.1.35). Catalysed by 3-hydroxyacyl-CoA dehydrogenase / enoyl-CoA hydratase / 3-hydroxybutyryl-CoA epimerase: fadJ (NCTC11214_03297); 3-hydroxyacyl-CoA dehydrogenase / enoyl-CoA hydratase / 3-hydroxybutyryl-CoA epimerase / enoyl-CoA isomerase: fadB_2 (NCTC11214_02057).
* N-Acetylornithine <=> N-Acetyl-L-glutamate 5-semialdehyde. N-Acetylornithine + 2-Oxoglutarate <=> N-Acetyl-L-glutamate 5-semialdehyde + L-Glutamate (R02283, EC 2.6.1.11). Catalysed by acetylornithine/N-succinyldiaminopimelate aminotransferase: argD (NCTC11214_01321), puuE_1 (NCTC11214_02367), dat_1 (NCTC11214_04451).
* Prunasin <=> Mandelonitrile. Prunasin + H2O <=> Mandelonitrile + D-Glucose (R02558, EC 3.2.1.21). Catalysed by beta-glucosidase: bglX.
* Prunasin <=> Amygdalin. Prunasin + D-Glucose <=> Amygdalin + H2O (R02985, EC 3.2.1.21). Catalysed by beta-glucosidase: bglX.
* (S)-3-Hydroxybutanoyl-CoA <=> Crotonoyl-CoA. (S)-3-Hydroxybutanoyl-CoA <=> Crotonoyl-CoA + H2O (R03026, EC 4.2.1.17). Catalysed by enoyl-CoA hydratase: echA8 (NCTC11214_03719); 3-hydroxyacyl-CoA dehydrogenase / enoyl-CoA hydratase / 3-hydroxybutyryl-CoA epimerase: fadJ; 3-hydroxyacyl-CoA dehydrogenase / enoyl-CoA hydratase / 3-hydroxybutyryl-CoA epimerase / enoyl-CoA isomerase: fadB_2.
* (R)-3-(4-Hydroxyphenyl)lactate <=> 3-(4-Hydroxyphenyl)pyruvate. (R)-3-(4-Hydroxyphenyl)lactate + NAD+ <=> 3-(4-Hydroxyphenyl)pyruvate + NADH + H+ (R03337, EC 1.1.1.237). Catalysed by hydroxycarboxylate dehydrogenase B: ybiC.
* (R)-3-(4-Hydroxyphenyl)lactate <=> 3-(4-Hydroxyphenyl)pyruvate. (R)-3-(4-Hydroxyphenyl)lactate + NADP+ <=> 3-(4-Hydroxyphenyl)pyruvate + NADPH + H+ (R03339, EC 1.1.1.237). Catalysed by hydroxycarboxylate dehydrogenase B: ybiC.
* (S,S)-Butane-2,3-diol <=> (S)-Acetoin. (S,S)-Butane-2,3-diol + NAD+ <=> (S)-Acetoin + NADH + H+ (R03707, EC 1.1.1.76). Catalysed by meso-butanediol dehydrogenase / (S,S)-butanediol dehydrogenase / diacetyl reductase: cpnA.
* 5-Phosphoribosylamine <=> 5'-Phosphoribosylglycinamide. ATP + 5-Phosphoribosylamine + Glycine <=> ADP + Orthophosphate + 5'-Phosphoribosylglycinamide (R04144, EC 6.3.4.13). Catalysed by phosphoribosylamine---glycine ligase: purD (NCTC11214_02101).
* 5'-Phosphoribosylglycinamide <=> 5'-Phosphoribosyl-N-formylglycinamide. 10-Formyltetrahydrofolate + 5'-Phosphoribosylglycinamide <=> Tetrahydrofolate + 5'-Phosphoribosyl-N-formylglycinamide (R04325, EC 2.1.2.2). Catalysed by phosphoribosylglycinamide formyltransferase 1: purN (NCTC11214_03139).
* 5'-Phosphoribosyl-N-formylglycinamide <=> 2-(Formamido)-N1-(5'-phosphoribosyl)acetamidine. ATP + 5'-Phosphoribosyl-N-formylglycinamide + L-Glutamine + H2O <=> ADP + Orthophosphate + 2-(Formamido)-N1-(5'-phosphoribosyl)acetamidine + L-Glutamate (R04463, EC 6.3.5.3). Catalysed by phosphoribosylformylglycinamidine synthase: purL_3 (NCTC11214_03012).
* 2-(Formamido)-N1-(5'-phosphoribosyl)acetamidine <=> Aminoimidazole ribotide. ATP + 2-(Formamido)-N1-(5'-phosphoribosyl)acetamidine <=> ADP + Orthophosphate + Aminoimidazole ribotide (R04208, EC 6.3.3.1). Catalysed by phosphoribosylformylglycinamidine cyclo-ligase: purM_1 (NCTC11214_03140).
* Aminoimidazole ribotide <=> 5-Carboxyamino-1-(5-phospho-D-ribosyl)imidazole. ATP + Aminoimidazole ribotide + HCO3- <=> ADP + Orthophosphate + 5-Carboxyamino-1-(5-phospho-D-ribosyl)imidazole (R07404, EC 6.3.4.18). Catalysed by 5-(carboxyamino)imidazole ribonucleotide synthase: purK (NCTC11214_00327).
* 5-Carboxyamino-1-(5-phospho-D-ribosyl)imidazole <=> 1-(5-Phospho-D-ribosyl)-5-amino-4-imidazolecarboxylate (R07405, EC 5.4.99.18). Catalysed by 5-(carboxyamino)imidazole ribonucleotide mutase: purE (NCTC11214_00326).
* 1-(5-Phospho-D-ribosyl)-5-amino-4-imidazolecarboxylate <=> 1-(5'-Phosphoribosyl)-5-amino-4-(N-succinocarboxamide)-imidazole. ATP + 1-(5-Phospho-D-ribosyl)-5-amino-4-imidazolecarboxylate + L-Aspartate <=> ADP + Orthophosphate + 1-(5'-Phosphoribosyl)-5-amino-4-(N-succinocarboxamide)-imidazole (R04591, EC 6.3.2.6). Catalysed by phosphoribosylaminoimidazole-succinocarboxamide synthase: purC (NCTC11214_03157).
* 1-(5'-Phosphoribosyl)-5-amino-4-(N-succinocarboxamide)-imidazole <=> 1-(5'-Phosphoribosyl)-5-amino-4-imidazolecarboxamide. 1-(5'-Phosphoribosyl)-5-amino-4-(N-succinocarboxamide)-imidazole <=> Fumarate + 1-(5'-Phosphoribosyl)-5-amino-4-imidazolecarboxamide (R04559, EC 4.3.2.2). Catalysed by adenylosuccinate lyase: purB (NCTC11214_04865).
* 1-(5'-Phosphoribosyl)-5-amino-4-imidazolecarboxamide <=> 1-(5'-Phosphoribosyl)-5-formamido-4-imidazolecarboxamide. 10-Formyltetrahydrofolate + 1-(5'-Phosphoribosyl)-5-amino-4-imidazolecarboxamide <=> Tetrahydrofolate + 1-(5'-Phosphoribosyl)-5-formamido-4-imidazolecarboxamide (R04560, EC 2.1.2.3). Catalysed by phosphoribosylaminoimidazolecarboxamide formyltransferase / IMP cyclohydrolase: purH.
* 5'-Phosphoribosylglycinamide <=> 5'-Phosphoribosyl-N-formylglycinamide. Formate + ATP + 5'-Phosphoribosylglycinamide <=> ADP + Orthophosphate + 5'-Phosphoribosyl-N-formylglycinamide (R06974, EC 6.3.1.21). Catalysed by phosphoribosylglycinamide formyltransferase 2: purT (NCTC11214_03979).
* (2S,3S)-3-Hydroxy-2-methylbutanoyl-CoA <=> 2-Methylacetoacetyl-CoA. (2S,3S)-3-Hydroxy-2-methylbutanoyl-CoA + NAD+ <=> 2-Methylacetoacetyl-CoA + NADH + H+ (R04203, EC 1.1.1.35). Catalysed by 3-hydroxyacyl-CoA dehydrogenase / enoyl-CoA hydratase / 3-hydroxybutyryl-CoA epimerase: fadJ; 3-hydroxyacyl-CoA dehydrogenase / enoyl-CoA hydratase / 3-hydroxybutyryl-CoA epimerase / enoyl-CoA isomerase: fadB_2.
* (2S,3S)-3-Hydroxy-2-methylbutanoyl-CoA <=> 2-Methylbut-2-enoyl-CoA. (2S,3S)-3-Hydroxy-2-methylbutanoyl-CoA <=> 2-Methylbut-2-enoyl-CoA + H2O (R04204, EC 4.2.1.17). Catalysed by enoyl-CoA hydratase: echA8; 3-hydroxyacyl-CoA dehydrogenase / enoyl-CoA hydratase / 3-hydroxybutyryl-CoA epimerase: fadJ; 3-hydroxyacyl-CoA dehydrogenase / enoyl-CoA hydratase / 3-hydroxybutyryl-CoA epimerase / enoyl-CoA isomerase: fadB_2.
* 2-Octaprenyl-6-methoxy-1,4-benzoquinone <=> 2-Octaprenyl-3-methyl-6-methoxy-1,4-benzoquinone. 2-Octaprenyl-6-methoxy-1,4-benzoquinone + S-Adenosyl-L-methionine <=> 2-Octaprenyl-3-methyl-6-methoxy-1,4-benzoquinone + S-Adenosyl-L-homocysteine (R04990). Catalysed by demethylmenaquinone methyltransferase / 2-methoxy-6-polyprenyl-1,4-benzoquinol methylase: ubiE.
* 2-Octaprenyl-3-methyl-5-hydroxy-6-methoxy-1,4-benzoquinone <=> Ubiquinone-8. 2-Octaprenyl-3-methyl-5-hydroxy-6-methoxy-1,4-benzoquinone + S-Adenosyl-L-methionine <=> Ubiquinone-8 + S-Adenosyl-L-homocysteine (R05614, EC 2.1.1.64). Catalysed by 2-polyprenyl-6-hydroxyphenyl methylase / 3-demethylubiquinone-9 3-methyltransferase: ubiG.
* Ethanol <=> Acetaldehyde. Ethanol + Ubiquinone <=> Acetaldehyde + Ubiquinol (R09479, EC 1.1.5.5). Catalysed by alcohol dehydrogenase (quinone), cytochrome c subunit: adhB_1 (NCTC11214_01213), NCTC11214_04703.
* meso-2,3-Butanediol <=> (R)-Acetoin. meso-2,3-Butanediol + NAD+ <=> (R)-Acetoin + NADH + H+ (R10505, EC 1.1.1.-). Catalysed by meso-butanediol dehydrogenase / (S,S)-butanediol dehydrogenase / diacetyl reductase: cpnA.
* Links Sinigrin and Sinigrin-6-phosphate. Sinigrin + Protein N(pi)-phospho-L-histidine <=> Sinigrin-6-phosphate + Protein histidine (R13791, EC 2.7.1.-). Catalysed by beta-glucoside PTS system EIICBA component: bglF_3 (NCTC11214_01871).
* UDP-glucose <=> D-Glucose 1-phosphate. UTP + D-Glucose 1-phosphate <=> Diphosphate + UDP-glucose (R00289, EC 2.7.7.9). Catalysed by UTP--glucose-1-phosphate uridylyltransferase: galU_1 (NCTC11214_04176), galF (NCTC11214_05344), galU_2 (NCTC11214_05345).
* D-Fructose <=> D-Fructose 6-phosphate. ATP + D-Fructose <=> ADP + D-Fructose 6-phosphate (R00760, EC 2.7.1.4). Catalysed by fructokinase: mak (NCTC11214_00456), iolC_4 (NCTC11214_02443).
* Sucrose <=> D-Fructose. Sucrose + H2O <=> D-Fructose + D-Glucose (R00801, EC 3.2.1.20, 3.2.1.26). Catalysed by alpha-glucosidase: tvaI (NCTC11214_00443), yicI_1 (NCTC11214_03055); beta-fructofuranosidase: scrB (NCTC11214_02439), sacA (NCTC11214_04741).
* Enzyme N6-(dihydrolipoyl)lysine + NAD+ <=> Enzyme N6-(lipoyl)lysine + NADH + H+ (R07618, EC 1.8.1.4). Catalysed by dihydrolipoyl dehydrogenase: merA, lpdA.
* Sinigrin-6-phosphate + H2O <=> Allyl isothiocyanate + Sulfate + D-Glucose 6-phosphate (R13792, EC 3.2.1.86). Catalysed by 6-phospho-beta-glucosidase: bglH_1 (NCTC11214_01083), bglH_2 (NCTC11214_01084), bglH_3 (NCTC11214_01872), gmuD_1 (NCTC11214_02786), gmuD_2 (NCTC11214_03632), bglC (NCTC11214_04557).

## Other genes on the map
* glpE (NCTC11214_01397): Thiosulfate sulfurtransferase glpE [K02439; EC 2.8.1.1]
* plsX (NCTC11214_04919): Phosphate acyltransferase [K03621; EC 2.3.1.274]
* NCTC11214_01093: Putative lipid carrier protein [K24843]

## Modules complete in this genome
* Valine/isoleucine biosynthesis, pyruvate => valine / 2-oxobutanoate => isoleucine (M00019)
* Cysteine biosynthesis, serine => cysteine (M00021)
* Shikimate pathway, phosphoenolpyruvate + erythrose-4P => chorismate (M00022)
* Tryptophan biosynthesis, chorismate => tryptophan (M00023)
* Phenylalanine biosynthesis, chorismate => phenylpyruvate => phenylalanine (M00024)
* Riboflavin biosynthesis, plants and bacteria, GTP => riboflavin/FMN/FAD (M00125)
* Histidine biosynthesis, PRPP => histidine (M00026)
* Glyoxylate cycle (M00012)
* Menaquinone biosynthesis, chorismate (+ polyprenyl-PP) => menaquinol (M00116)
* Ubiquinone biosynthesis, prokaryotes, chorismate (+ polyprenyl-PP) => ubiquinol (M00117)
* Pantothenate biosynthesis, valine/L-aspartate => pantothenate (M00119)
* Threonine biosynthesis, aspartate => homoserine => threonine (M00018)
* Heme biosynthesis, plants and bacteria, glutamate => heme (M00121)
* Leucine biosynthesis, 2-oxoisovalerate => 2-oxoisocaproate (M00432)
* Siroheme biosynthesis, glutamyl-tRNA => siroheme (M00846)
* Aerobactin biosynthesis, lysine => aerobactin (M00918)
* Ubiquinone biosynthesis, O2-independent, prokaryotes, chorismate (+ polyprenyl-PP) => ubiquinol (M00989)

## Related pathways
* Glycolysis / Gluconeogenesis; Citrate cycle (TCA cycle); Pentose phosphate pathway; Ascorbate and aldarate metabolism; Mycolic acid biosynthesis; Ubiquinone and other terpenoid-quinone biosynthesis; Arginine biosynthesis; Purine metabolism; Alanine, aspartate and glutamate metabolism; Glycine, serine and threonine metabolism; Monobactam biosynthesis; Cysteine and methionine metabolism; Valine, leucine and isoleucine degradation; Valine, leucine and isoleucine biosynthesis; Lysine biosynthesis; Carbapenem biosynthesis; Histidine metabolism; Tryptophan metabolism; Phenylalanine, tyrosine and tryptophan biosynthesis; Novobiocin biosynthesis; Phosphonate and phosphinate metabolism; Cyanoamino acid metabolism; Starch and sucrose metabolism; Streptomycin biosynthesis; Polyketide sugar unit biosynthesis; Acarbose and validamycin biosynthesis; Glycerophospholipid metabolism; alpha-Linolenic acid metabolism; Glyoxylate and dicarboxylate metabolism; Butanoate metabolism; Riboflavin metabolism; Pantothenate and CoA biosynthesis; Porphyrin metabolism; Terpenoid backbone biosynthesis; Carotenoid biosynthesis; Biosynthesis of various other secondary metabolites; Biosynthesis of various plant secondary metabolites; Biosynthesis of siderophore group nonribosomal peptides
